Pantothenate and CoA biosynthesis in Chromobacterium haemolyticum
Subsystem of 394935.39 (emmamglass/ProbioticsAndWomensHealth), a genome-scale metabolic model of Chromobacterium haemolyticum. It holds 14 reactions and 19 genes.
The model file names no subsystems; reactions are grouped by the subsystem or pathway that their identifiers have in BiGG, VMH, KEGG or MetaCyc, so a group may be only a fragment of its pathway.
Gene identifiers with a prefix, such as crz:D1345_21155, appear to be sequence matches in KEGG and can belong to other species.

reaction | equation | compartment | EC | gene rule | PMID
Acetolactate Synthase | 2 Pyruvate + H+ → CO2 + ALCTT | cytosol | 2.2.1.6 | crz:D1345_21155 or crz:D1345_21150 or chae:CH06BL_12500 or rub:GBA63_11955 | -
2,3-Dihydroxy-3-Methylbutanoate:Nadp+ Oxidoreductase (Isomerizing) | ALCTT + NADPH + H+ ⇌ 2,3-Dihydroxy-isovalerate + NADP | cytosol | 1.1.1.86 | chae:CH06BL_43790 | -
2,3-Dihydroxy-3-methylbutanoate hydro-lyase | 2,3-Dihydroxy-isovalerate → H2O + 3-Methyl-2-oxobutanoate | cytosol | 4.2.1.9 | crz:D1345_17170 | -
3-CH3-2-OXOBUTANOATE-OH-CH3-XFER-RXN | H2O + 3-Methyl-2-oxobutanoate + 5-10-Methylenetetrahydrofolate ⇌ 2-Dehydropantoate + Tetrahydrofolate | cytosol | 2.1.2.11 | chae:CH06BL_14600 | -
ATP:pantothenate 4'-phosphotransferase | Pantetheine + ATP ⇌ Phosphopantetheine + ADP + H+ | cytosol | 2.7.1.33, 2.7.1.34 | crz:D1345_00710 | -
Pantetheine-Phosphate Adenylyltransferase | ATP + Phosphopantetheine → PPi + Dephospho-CoA | cytosol | 2.7.7.3 | chae:CH06BL_35760 | -
Dephospho-Coa Kinase | Dephospho-CoA + ATP → ADP + CoA + H+ | cytosol | 2.7.1.24 | chae:CH06BL_39140 or ntt:TAO_1727 | -
[Acyl-carrier-protein] 4'-pantetheine-phosphohydrolase | H2O + ACP ⇌ apo-ACP + 2 H+ + Phosphopantetheine | cytosol | 3.1.4.14 | chae:CH06BL_21990 | -
CoA:apo-[acyl-carrier-protein] pantetheinephosphotransferase | apo-ACP + CoA ⇌ Adenosine 3-5-bisphosphate + ACP | cytosol | 2.7.8.-, 2.7.8.7 | nci:NCTC10296_00707 or crz:D1345_08495 or crz:D1345_03110 or ahg:AHOG_18560 or ahm:TL08_17625 | -
ATP:pantothenate 4'-phosphotransferase | N-Pantothenoylcysteine + ATP ⇌ ADP + H+ + (R)-4'-Phosphopantothenoyl-L-cysteine | cytosol | 2.7.1.33 | crz:D1345_00710 | -
N-[(R)-4'-Phosphopantothenoyl]-L-cysteine carboxy-lyase | (R)-4'-Phosphopantothenoyl-L-cysteine + H+ → Phosphopantetheine + CO2 | cytosol | 4.1.1.36 | rpd:RPD_0209 or crz:D1345_05450 | -
ATP:pantothenate 4-phosphotransferase | H2O [cytosol] + ATP [cytosol] + PAN [extracellular] → ADP [cytosol] + Phosphate [cytosol] + H+ [cytosol] + PAN [cytosol] | several | - | - | -
ATP:pantothenate 4'-phosphotransferase | PAN + ATP ⇌ ADP + H+ + 4-phosphopantothenate | cytosol | 2.7.1.33 | crz:D1345_00710 | -
(R)-4'-Phosphopantothenate:L-Cysteine Ligase | 4-phosphopantothenate + CTP + L-Cysteine → CMP + PPi + 2 H+ + (R)-4'-Phosphopantothenoyl-L-cysteine | cytosol | 6.3.2.5 | rpd:RPD_0209 or crz:D1345_05450 | -

Genes: chae:CH06BL_39140, ntt:TAO_1727, rpd:RPD_0209, crz:D1345_05450, nci:NCTC10296_00707, crz:D1345_08495, crz:D1345_03110, ahg:AHOG_18560, ahm:TL08_17625, chae:CH06BL_43790, crz:D1345_21155, crz:D1345_21150, chae:CH06BL_12500, rub:GBA63_11955, crz:D1345_17170, chae:CH06BL_35760, chae:CH06BL_14600, crz:D1345_00710, chae:CH06BL_21990